SRR9220484.asm1 (Gibbons-Lab/2021_microbiome_course_data): Glycine, serine and threonine metabolism
Organism: an organism or community that the file does not name
8 reactions and 15 genes.
The model file names no subsystems; reactions are grouped by the subsystem or pathway that their identifiers have in BiGG, VMH, KEGG or MetaCyc, so a group may be only a fragment of its pathway.

1. CHOLD3
   Choline + NADP+ -> Betaine aldehyde + H+ + NADPH  (cytosol)
   Genes: k141_133_4 or k141_162_35

2. BEF
   Betaine aldehyde + FAD + H2O -> FADH2 + Glycine betaine + H+  (cytosol)
   Genes: k141_70_59

3. Betaine-aldehyde dehydrogenase (BETALDHx), EC 1.2.1.8
   Betaine aldehyde + H2O + NAD+ -> Glycine betaine + 2 H+ + NADH  (cytosol)
   Genes: k141_147_153 or k141_47_161 or k141_70_60

4. DABAAT, EC 2.6.1.76
   L-2,4-Diaminobutanoate + 2-Oxoglutarate + H+ -> L-Aspartate 4-semialdehyde + L-Glutamate  (cytosol)
   Genes: k141_7_185

5. Glycine-cleavage complex (GCCa), EC 1.4.4.2
   Glycine + H+ + Lipoylprotein S2X -> S Aminomethyldihydrolipoylprotein CH6NS2X + CO2  (cytosol)
   Genes: k141_53_66 or (k141_53_66 and k141_53_67) or (k141_53_66 and k141_53_68) or (k141_35_25 and k141_53_66 and k141_53_67)

6. 2-Oxobutanoate dehydrogenase, cytosolic (OBDHc)
   2-Oxobutanoate + CoA + NAD+ -> CO2 + NADH + Propanoyl-CoA  (cytosol)
   Genes: (k141_35_25 and k141_35_26) or (k141_35_26 and k141_70_53)

7. Serine racemase (SERR), EC 5.1.1.10, 5.1.1.18
   L-Serine <-> D-Serine  (cytosol)
   Genes: k141_113_86

8. L-serine ammonia-lyase (SER_AL), EC 4.3.1.15, 4.3.1.17, 4.3.1.19
   L-Serine -> H+ + Ammonia + Pyruvate  (cytosol)
   Genes: k141_88_8